One subsystem of 867076.0 (lanl/friendlyNets), a genome-scale metabolic model of Paenibacillus sp. IHB B 3084: 12 reactions and 16 genes.
The model file names no subsystems; reactions are grouped by the subsystem or pathway that their identifiers have in BiGG, VMH, KEGG or MetaCyc, so a group may be only a fragment of its pathway.

1. ATP:D-tagatose-6-phosphate 1-phosphotransferase, EC 2.7.1.11, 2.7.1.144, 2.7.1.56
   D-Tagatose 6-phosphate + ATP → D-Tagatose 1,6-biphosphate + ADP + H+  (cytosol)
   Genes: WP_134910321.1

2. UDPglucose 4-epimerase, EC 5.1.3.2
   UDP-glucose ⇌ UDP-galactose  (cytosol)
   Genes: WP_134912933.1 or WP_134912926.1 or WP_134913182.1

3. UDPglucose:alpha-D-galactose-1-phosphate uridylyltransferase, EC 2.7.7.12
   UDP-glucose + D-Galactose 1-phosphate ⇌ UDP-galactose + Glucose-1-phosphate  (cytosol)
   Genes: WP_134913183.1

4. Protein-N(pai)-phosphohistidine:sugar N(pai)-phosphotransferase, EC 2.7.1.69
   Dulcose + Protein N-pros-phosphohistidine ⇌ Galactitol 1-phosphate + Protein histidine  (cytosol)
   Genes: WP_134911604.1 or WP_044647107.1

5. N-Acetyl-D-galactosamine 6-phosphate amidohydrolase, EC 3.5.1.25
   N-Acetyl-D-galactosamine 6-phosphate + H2O ⇌ D-Galactosamine 6-phosphate + Acetate  (cytosol)
   Genes: WP_134912949.1

6. a-galactosidase (stachyose), EC 3.2.1.22
   Stachyose + H2O → Galactose + Melitose  (cytosol)
   Genes: WP_134914041.1 or WP_134910999.1 or WP_134910975.1 or WP_134914227.1

7. melibiose galactohydrolase, EC 3.2.1.22
   Melibiose + H2O ⇌ D-Glucose + Galactose  (cytosol)
   Genes: WP_134914041.1 or WP_134910999.1 or WP_134910975.1 or WP_134914227.1

8. ATP:D-galactose 1-phosphotransferase, EC 2.7.1.6
   ATP + Galactose → ADP + H+ + D-Galactose 1-phosphate  (cytosol)
   Genes: WP_134910962.1 or WP_134913181.1

9. UTP:alpha-D-galactose-1-phosphate uridylyltransferase, EC 2.7.7.10
   D-Galactose 1-phosphate + UTP → PPi + UDP-galactose  (cytosol)
   Genes: WP_134913183.1

10. Raffinose galactohydrolase, EC 3.2.1.22
   Melitose + H2O → Sucrose + Galactose  (cytosol)
   Genes: WP_134914041.1 or WP_134910999.1 or WP_134910975.1 or WP_134914227.1

11. sucrose glucohydrolase, EC 3.2.1.10, 3.2.1.20, 3.2.1.48
   Sucrose + H2O → D-Glucose + D-Fructose  (cytosol)
   Genes: WP_134911553.1 or WP_134912442.1

12. rxn03838, EC 3.2.1.22
   Manninotriose + H2O → Galactose + Melibiose  (cytosol)
   Genes: WP_134914041.1 or WP_134910999.1 or WP_134910975.1 or WP_134914227.1

Genes: WP_134910321.1, WP_134912933.1, WP_134912926.1, WP_134913182.1, WP_134911553.1, WP_134912442.1, WP_134911604.1, WP_044647107.1, WP_134914041.1, WP_134910999.1, WP_134910975.1, WP_134914227.1, WP_134913183.1, WP_134912949.1, WP_134910962.1, WP_134913181.1

Subsystem: Galactose metabolism